Organism: Homo sapiens
Category: Metabolic

Description:
A triglyceride (TG, triacylglycerol, TAG, or triacylglyceride) is an ester derived from glycerol and three fatty acids. Triglycerides are the main constituents of body fat in humans and other animals, as well as vegetable fat. They are also present in the blood to enable the bidirectional transference of adipose fat and blood glucose from the liver, and are a major component of human skin oils. (Wikipedia) De novo biosynthesis of triglycerides is also known as the phosphatidic acid pathway, and it is mainly associated with the liver and adipose tissue. All membrane-localized enzymes are coloured dark green in the image. First, dihydroxyacetone phosphate (or glycerone phosphate) from glycolysis is used by the cytosolic enzyme glycerol-3-phosphate dehydrogenase [NAD(+)] to synthesize sn-glycerol 3-phosphate. Second, the mitochondrial outer membrane enzyme glycerol-3-phosphate acyltransferase esterifies an acyl-group to the sn-1 position of sn-glycerol 3-phosphate to form 1-acyl-sn-glycerol 3-phosphate (lysophosphatidic acid or LPA). The next three steps are localized to the endoplasmic reticulum membrane. The enzyme 1-acyl-sn-glycerol-3-phosphate acyltransferase converts LPA into phosphatidic acid (1,2-diacyl-sn-glycerol 3-phosphate) by esterifying an acyl-group to the sn-2 position of the glycerol backbone. Next, magnesium-dependent phosphatidate phosphatase catalyzes the conversion of phosphatidic acid into diacylglycerol. Last, the enzyme diacylglycerol O-acyltransferase synthesizes triacylglycerol from diacylglycerol and a fatty acyl-CoA.

Proteins:
Glycerol-3-phosphate acyltransferase 1, mitochondrial (GPAM, Q9HCL2); Glycerol-3-phosphate dehydrogenase [NAD(+)], cytoplasmic (GPD1, P21695); 1-acyl-sn-glycerol-3-phosphate acyltransferase alpha (AGPAT1, Q99943); Diacylglycerol O-acyltransferase 1 (DGAT1, O75907); Phosphatidate phosphatase LPIN1 (LPIN1, Q14693)

Metabolites:
Anteisoheneicosanoyl-CoA; Coenzyme A; DG(i-20:0/a-21:0/0:0); Dihydroxyacetone phosphate; Glycerol 3-phosphate; Hydrogen Ion; Isoeicosanoyl-CoA; LPA(i-20:0/0:0); NAD; NADH; Octanoyl-CoA; PA(i-20:0/a-21:0); Phosphate; TG(i-20:0/a-21:0/8:0); Water

Reactions and transport:
1. NADH + Dihydroxyacetone phosphate + Hydrogen Ion => NAD + Glycerol 3-phosphate; catalysed by Glycerol-3-phosphate dehydrogenase [NAD(+)], cytoplasmic (GPD1)
2. Isoeicosanoyl-CoA + Glycerol 3-phosphate => Coenzyme A + LPA(i-20:0/0:0); catalysed by Glycerol-3-phosphate acyltransferase 1, mitochondrial (GPAM)
3. LPA(i-20:0/0:0) + Anteisoheneicosanoyl-CoA => Coenzyme A + PA(i-20:0/a-21:0); catalysed by 1-acyl-sn-glycerol-3-phosphate acyltransferase alpha (AGPAT1)
4. PA(i-20:0/a-21:0) + Water => DG(i-20:0/a-21:0/0:0) + Phosphate; catalysed by Phosphatidate phosphatase LPIN1 (LPIN1)
5. DG(i-20:0/a-21:0/0:0) + Octanoyl-CoA => Coenzyme A + TG(i-20:0/a-21:0/8:0); catalysed by Diacylglycerol O-acyltransferase 1 (DGAT1)

Linked pathways:
Glycolysis via Dihydroxyacetone phosphate

References:
PMID 18238778, PMID 21873652, PMID 16214399, PMID 8944226, PMID 24549054, PMID 7772607, PMID 14702039, PMID 17974005

Pathway: De Novo Triacylglycerol Biosynthesis TG(i-20:0/a-21:0/8:0) (SMP0040313, PW041217)